SPHINGOLIPID METABOLISM in an organism or community that the file does not name
Subsystem of AUG15_reduced_model_CF_WT_P6_Bio143 (LewisLabUCSD/iCHO3K), a genome-scale metabolic model of an organism or community that the file does not name. It holds 43 reactions and 45 genes.

- h2o + n-acylsphingosine → r total + sphingosine cytosol in the endoplasmic reticulum. Alkaline Ceramidase 1 (Acer1) Or Alkaline Ceramidase 3 (Acer3), encoded by Acer1 or Acer3.
- h2o + dihydroceramide → r total + sphinganine in the Golgi apparatus. Alkaline Ceramidase 2 (Acer2) Or Alkaline Ceramidase 3 (Acer3), encoded by Acer2 or Acer3.
- h2o + phytoceramide → r total + phytosphingosine in the Golgi apparatus. Alkaline Ceramidase 3 (Acer3) Or Alkaline Ceramidase 2 (Acer2), encoded by Acer3 or Acer2.
- h2o + phytoceramide → r total + phytosphingosine in the endoplasmic reticulum. Alkaline Ceramidase 3 (Acer3), encoded by Acer3.
- h2o + sulfatide galactocerebroside → H+ + sulfate + d-galactosyl-n-acylsphingosine in the lysosome. Arylsulfatase A, encoded by Arsa.
- udpgalactose + d-glucosyl-n-acylsphingosine → H+ + udp c9h11n2o12p2 + galactosyl glucosyl ceramide in the Golgi apparatus. UDP-GlcNac:Betagal Beta-1, 3-N-Acetylglucosaminyltransferase 3, Golgi Apparatus, encoded by B3gnt3.
- udpgalactose + galactosyl glucosyl ceramide → H+ + udp c9h11n2o12p2 + trihexosyl ceramide in the Golgi apparatus. Lactosylceramide 4-alpha-galactosyltransferase, encoded by A4galt.
- h2o + gd1b → d-galactose + gd2 in the lysosome. Beta-Galactosidase, Lysosomal, encoded by Glb1.
- h2o + gd2 → n-acetyl-d-galactosamine + gd3 in the lysosome. Hexosaminidase A, Lysosomal, encoded by (Hexa and LOC100756663) or LOC100756951 or LOC100766960.
- h2o + alpha-n-acetylneuraminosyl-(2->3)-beta-d-galactosyl-(1->4)-beta-d-glucosylceramide(1-); gm3 → n-acetylneuraminate + galactosyl glucosyl ceramide in the lysosome. Sialidase, Lysosomal (Neu1), encoded by Glb1 and Neu1 and Ctsa and Galns.
- h2o + galactosyl glucosyl ceramide → d-galactose + d-glucosyl-n-acylsphingosine in the lysosome. Beta-galactosidase, encoded by (Galns and Glb1 and Ctsa) or (Glb1 and Ctsa).
- h2o + d-glucosyl-n-acylsphingosine → d-glucose + n-acylsphingosine in the lysosome. Glucosylceramidase, encoded by Gba1.
- h2o + n-acylsphingosine → rtotal c + sphingosine cytosol in the lysosome. N-acylsphingosine amidohydrolase, encoded by Asah1.
- h2o + n-acetylneuraminosyl-d-galactosyl-n-acetyl-d-galactosaminyl-(n-acetylneuraminosyl)-d-galactosyl-d-glucosylceramide dianion → n-acetylneuraminate + ganglioside gm1 in the cytosol. Sialidase, Cytosol (Neu2), encoded by Neu2.
- h2o + ganglioside gm1 → n-acetylneuraminate + gibberellin a1(1-) in the cytosol. Sialidase, Cytosol (Neu2), encoded by Neu2.
- h2o + gt1b → n-acetylneuraminate + gd1b in the cytosol. Sialidase, Cytosol (Neu2), encoded by Neu2.
- h2o + gd1b → n-acetylneuraminate + ganglioside gm1 in the cytosol. Sialidase, Cytosol (Neu2), encoded by Neu2.
- h2o + n-acetyl-beta-d-galactosaminyl-(1->4)-[alpha-n-acetylneuraminosyl-(2->3)]-beta-d-galactosyl-beta-d-glucosyl-(1<->1)-ceramide anion → n-acetylneuraminate + gibberellin a2 in the cytosol. Sialidase, Cytosol (Neu2), encoded by Neu2.
- h2o + gq1b → n-acetylneuraminate + gt1b in the extracellular space. Sialidase, Plasma Membrane (Neu3), encoded by Neu3.
- h2o + gt1b → n-acetylneuraminate + gd1b in the extracellular space. Sialidase, Plasma Membrane (Neu3), encoded by Neu3.
- h2o + gd1b → ganglioside gm1 + n-acetylneuraminate in the extracellular space. Sialidase, Plasma Membrane (Neu3), encoded by Neu3.
- h2o + n-acetylneuraminosyl-d-galactosyl-n-acetyl-d-galactosaminyl-(n-acetylneuraminosyl)-d-galactosyl-d-glucosylceramide dianion → n-acetylneuraminate + ganglioside gm1 in the nucleus. Sialidase, Nucleus (Neu3 Or Neu1), encoded by Neu3 or Neu1.
- H+ + l-serine + palmitoyl-coa (n-c16:0coa) → co2 + CoA + 3 dehydrosphinganine c18h38no2 in the cytosol. serine C-palmitoyltransferase (EC 2.3.1.50), encoded by (Sptlc1 and Sptlc2) or (Sptlc1 and Sptlc3).
- H+ + NADPH + 3 dehydrosphinganine c18h38no2 → NADP+ + sphinganine c18h40no2 in the cytosol. 3-Dehydrosphinganine reductase (EC 1.1.1.102), encoded by Kdsr.
- sphinganine c18h40no2 + rtotal2coa c → H+ + CoA + dihydroceramide in the cytosol. Sphingosine N-Acyltransferase, encoded by Cers4 or Cers5 or Cers2 or Cers3 or Cers6 or Cers1.
- H+ + o2 + NADPH + dihydroceramide → h2o + NADP+ + phytoceramide in the cytosol. Sphingolipid C-4 Hydroxylase (Des2), encoded by Degs2.
- H+ + o2 + NADPH + dihydroceramide → h2o + NADP+ + phytoceramide-pool in the cytosol. HMR_0715, encoded by Degs2.
- H+ + h2o + phytoceramide-pool → r total 2 position + phytosphingosine in the cytosol. Phytoceramide Amidohydrolase, encoded by Acer3 or Asah1 or Acer1 or Acer2 or Asah2.
- H+ + h2o + dihydroceramide ⇌ sphinganine c18h40no2 + r total 2 position in the cytosol. Ceramidase, encoded by Acer3 or Asah1 or Acer1 or Acer2 or Asah2.
- atp c10h12n5o13p3 + sphinganine c18h40no2 → H+ + adp c10h12n5o10p2 + sphinganine 1 phosphate c18h39no5p in the cytosol. sphingolipid long chain base kinase (sphinganine) (EC 2.7.1.91), encoded by Sphk2 or Sphk1.
- h2o + sphinganine 1 phosphate c18h39no5p → phosphate + sphinganine c18h40no2 in the cytosol. 3-sn-phosphatidate phosphohydrolase Sphingolipid metabolism EC:3.1.3.4, encoded by Sgpp1 or Sgpp2.
- atp c10h12n5o13p3 + phytosphingosine → H+ + adp c10h12n5o10p2 + phytosphingosine-1-phosphate in the cytosol. Sphingosine Kinase 1, encoded by Sphk1.
- H+ + NADH + o2 + dihydroceramide → 2 h2o + NAD+ + n-acylsphingosine in the cytosol. RE2675, encoded by Degs1.
- atp c10h12n5o13p3 + n-acylsphingosine → H+ + adp c10h12n5o10p2 + ceramide 1-phosphate(2-) in the cytosol. Ceramide kinase, encoded by Cerk.
- H+ + CoA + n-acylsphingosine → sphingosine cytosol + rtotal2coa c in the cytosol. Sphingosine N-Acyltransferase, encoded by Cers4 or Cers5 or Cers2 or Cers3 or Cers6 or Cers1.
- atp c10h12n5o13p3 + sphingosine cytosol → H+ + adp c10h12n5o10p2 + sphingosine 1-phosphate in the cytosol. sphingosine kinase 2 (EC 2.7.1.91), encoded by Sphk2 or Sphk1.
- sphingosine 1-phosphate → ethanolamine phosphate c2h7no4p + hexadecenal in the cytosol. sphinganine-1-phosphate palmitaldehyde-lyase, encoded by Sgpl1.
- H+ + NADPH + hexadecenal → NADP+ + hexadecanal c16h32o in the cytosol. hexadecanal:NADP+ delta2-oxidoreductase, no gene assigned.
- phosphatidylcholine + n-acylsphingosine → Diacylglycerol + sphingomyelin betaine in the cytosol. Sphingomyelin synthase (cho), encoded by Sgms1 or Sgms2.
- h2o + sphingomyelin betaine → H+ + n-acylsphingosine + choline phosphate c5h13no4p in the cytosol. Sphingomyelin Phosphodiesterase, encoded by Smpd3 or Smpd2 or Smpd4 or Smpd1 or Enpp7.
- udpglucose + n-acylsphingosine → H+ + udp c9h11n2o12p2 + d-glucosyl-n-acylsphingosine in the cytosol. Ceramide Glucosyltransferase (EC 2.4.1.80), encoded by Ugcg.
- h2o + sphingosine 1-phosphate → H+ + hexadecanoate (n-c16:0) + ethanolamine phosphate c2h7no4p in the endoplasmic reticulum. Sphingosine-1-phosphate lyase, encoded by Sgpl1.
- h2o + sphingomyelin betaine → H+ + choline phosphate c5h13no4p + n-acylsphingosine in the lysosome. sphingomyelin phosphodiesterase 3, neutral membrane (neutral sphingomyelinase II), encoded by Smpd1.

Genes: Sgpl1, Kdsr, A4galt, Acer1, Acer3, Acer2, Arsa, Asah1, B3gnt3, Glb1, Cerk, Degs2, Gba1, Galns, Ctsa, Hexa, LOC100756663, LOC100756951, LOC100766960, Asah2, Cers4, Cers5, Cers2, Cers3, Cers6, Cers1, Neu1, Neu2, Neu3, Sgpp1, Sgpp2, Degs1, Sptlc1, Sptlc2, Sptlc3, Sphk2, Sphk1, Smpd1, Smpd3, Smpd2, Smpd4, Enpp7, Sgms1, Sgms2, Ugcg